E. coli iJR904 (bioasp/meneco-pp): Glycerophospholipid metabolism
Organism: an organism or community that the file does not name
5 reactions.
The model file names no subsystems; reactions are grouped by the subsystem or pathway that their identifiers have in BiGG, VMH, KEGG or MetaCyc, so a group may be only a fragment of its pathway.

1. Glycerophosphodiester phosphodiesterase (Glycerophosphocholine), EC 3.1.4.2, 3.1.4.46
   Sn-Glycero-3-phosphocholine + H2O -> Choline C5H14NO + H+ + Glycerol 3-phosphate  (cytosol)

2. Glycerophosphodiester phosphodiesterase (Glycerophosphoethanolamine), EC 3.1.4.2, 3.1.4.46
   Sn-Glycero-3-phosphoethanolamine + H2O -> H+ + Glycerol 3-phosphate + Ethanolamine  (cytosol)

3. Glycerophosphodiester phosphodiesterase (Glycerophosphoserine), EC 3.1.4.46
   Glycerophosphoserine + H2O -> H+ + ser-L + Glycerol 3-phosphate  (cytosol)

4. Glycerophosphodiester phosphodiesterase (Glycerophosphoglycerol), EC 3.1.4.46
   Glycerophosphoglycerol + H2O -> H+ + Glycerol 3-phosphate + Glycerol  (cytosol)

5. Glycerophosphodiester phosphodiesterase (Glycerophosphoinositol), EC 3.1.4.44
   Sn-Glycero-3-phospho-1-inositol + H2O -> H+ + Myo-Inositol + Glycerol 3-phosphate  (cytosol)